Oxidative phosphate pentose cycle in an organism or community that the file does not name
Subsystem of Model Exported from COBRA Toolbox (emilpaulitz/PCM), a genome-scale metabolic model of an organism or community that the file does not name. It holds 22 reactions and 10 genes.

- D-Ribose 5-phosphate + 0.000129888 prot_G00853 → Ribulose 5-phosphate in the chloroplast. D-ribose-5-phosphate aldose-ketose-isomerase (EC 5.3.1.6), encoded by ATZin9_3G13920.
- Ribulose 5-phosphate + 0.00196342 prot_G00853 → D-Ribose 5-phosphate in the chloroplast. D-ribose-5-phosphate aldose-ketose-isomerase (reversible) (EC 5.3.1.6), encoded by ATZin9_3G13920.
- D-Ribose 5-phosphate + alpha,beta-Dihydroxyethyl-TPP + 0.173234 prot_G00618 → ThPP, Thiamine pyrophosphate + 2 H+, proton + Sedoheptulose 7-phosphate in the chloroplast. D-sedoheptulose-7-phosphate:thiamin diphosphate glycolaldehydetransferase (reversible) (EC 2.2.1.1), encoded by ATZin9_2G45360.
- ThPP, Thiamine pyrophosphate + 2 H+, proton + Xylulose 5-phosphate + 0.173234 prot_G00618 → Glyceraldehyde 3-phosphate + alpha,beta-Dihydroxyethyl-TPP in the chloroplast. D-xylulose-5-phosphate:thiamin diphosphate glycolaldehydetransferase; (EC 2.2.1.1), encoded by ATZin9_2G45360.
- Glyceraldehyde 3-phosphate + alpha,beta-Dihydroxyethyl-TPP + 0.173234 prot_G00618 → ThPP, Thiamine pyrophosphate + 2 H+, proton + Xylulose 5-phosphate in the chloroplast. D-xylulose-5-phosphate:thiamin diphosphate glycolaldehydetransferase; (reversible) (EC 2.2.1.1), encoded by ATZin9_2G45360.
- ThPP, Thiamine pyrophosphate + 2 H+, proton + Xylulose 5-phosphate + 0.173354 prot_G00799 → Glyceraldehyde 3-phosphate + alpha,beta-Dihydroxyethyl-TPP in the chloroplast. D-xylulose-5-phosphate:thiamin diphosphate glycolaldehydetransferase; (EC 2.2.1.1), encoded by ATZin9_3G55680.
- Glyceraldehyde 3-phosphate + alpha,beta-Dihydroxyethyl-TPP + 0.173354 prot_G00799 → ThPP, Thiamine pyrophosphate + 2 H+, proton + Xylulose 5-phosphate in the chloroplast. D-xylulose-5-phosphate:thiamin diphosphate glycolaldehydetransferase; (reversible) (EC 2.2.1.1), encoded by ATZin9_3G55680.
- ThPP, Thiamine pyrophosphate + 2 H+, proton + Sedoheptulose 7-phosphate + 0.173234 prot_G00618 → D-Ribose 5-phosphate + alpha,beta-Dihydroxyethyl-TPP in the chloroplast. D-sedoheptulose-7-phosphate:thiamin diphosphate glycolaldehydetransferase (EC 2.2.1.1), encoded by ATZin9_2G45360.
- D-Ribose 5-phosphate + alpha,beta-Dihydroxyethyl-TPP + 0.173354 prot_G00799 → ThPP, Thiamine pyrophosphate + 2 H+, proton + Sedoheptulose 7-phosphate in the chloroplast. D-sedoheptulose-7-phosphate:thiamin diphosphate glycolaldehydetransferase (reversible) (EC 2.2.1.1), encoded by ATZin9_3G55680.
- ThPP, Thiamine pyrophosphate + 2 H+, proton + Sedoheptulose 7-phosphate + 0.173354 prot_G00799 → D-Ribose 5-phosphate + alpha,beta-Dihydroxyethyl-TPP in the chloroplast. D-sedoheptulose-7-phosphate:thiamin diphosphate glycolaldehydetransferase (EC 2.2.1.1), encoded by ATZin9_3G55680.
- 2 H+, proton + beta-D-glucose 6-phosphate + 0.0348543 prot_G01050 → alpha-D-Glucose 6-phosphate in the chloroplast. alpha-D-Glucose 6-phosphate ketol-isomerase (reversible) (EC 5.3.1.9, 5.1.3.15), encoded by ATZin9_4G32030.
- alpha-D-Glucose 6-phosphate + 0.00797179 prot_G01050 → 2 H+, proton + beta-D-glucose 6-phosphate in the chloroplast. alpha-D-Glucose 6-phosphate ketol-isomerase (EC 5.3.1.9, 5.1.3.15), encoded by ATZin9_4G32030.
- 2 H+, proton + Glyceraldehyde 3-phosphate + Sedoheptulose 7-phosphate + 0.850235 prot_G01539 → D-Fructose 6-phosphate + Erythrose 4-phosphate in the chloroplast. sedoheptulose-7-phosphate:D-glyceraldehyde-3-phosphate glyceronetransferase (EC 2.2.1.2), encoded by ATZin9_5G21240.
- D-Fructose 6-phosphate + 0.0239154 prot_G01050 → alpha-D-Glucose 6-phosphate in the chloroplast. alpha-D-Glucose 6-phosphate ketol-isomerase (reversible) (EC 5.3.1.9), encoded by ATZin9_4G32030.
- alpha-D-Glucose 6-phosphate + 0.00466817 prot_G01050 → D-Fructose 6-phosphate in the chloroplast. alpha-D-Glucose 6-phosphate ketol-isomerase (EC 5.3.1.9), encoded by ATZin9_4G32030.
- D-Fructose 6-phosphate + Erythrose 4-phosphate + 0.495653 prot_G01539 → 2 H+, proton + Glyceraldehyde 3-phosphate + Sedoheptulose 7-phosphate in the chloroplast. sedoheptulose-7-phosphate:D-glyceraldehyde-3-phosphate glyceronetransferase (reversible) (EC 2.2.1.2), encoded by ATZin9_5G21240.
- NADP+ + beta-D-glucose 6-phosphate + 0.00204347 prot_G00129 → NADPH + H+, proton + Glucono-delta-lactone-6-phosphate in the chloroplast. beta-D-glucose-6-phosphate:NADP+ 1-oxoreductase (EC 1.1.1.49), encoded by ATZin9_1G18250.
- NADP+ + beta-D-glucose 6-phosphate + 0.00196267 prot_G00227 → NADPH + H+, proton + Glucono-delta-lactone-6-phosphate in the chloroplast. beta-D-glucose-6-phosphate:NADP+ 1-oxoreductase (EC 1.1.1.49), encoded by ATZin9_1G32380.
- NADP+ + beta-D-glucose 6-phosphate + 0.00195767 prot_G01464 → NADPH + H+, proton + Glucono-delta-lactone-6-phosphate in the chloroplast. beta-D-glucose-6-phosphate:NADP+ 1-oxoreductase (EC 1.1.1.49), encoded by ATZin9_5G20950.
- NADP+ + beta-D-glucose 6-phosphate + 0.00191003 prot_G01314 → NADPH + H+, proton + Glucono-delta-lactone-6-phosphate in the chloroplast. beta-D-glucose-6-phosphate:NADP+ 1-oxoreductase (EC 1.1.1.49), encoded by ATZin9_5G35760.
- Xylulose 5-phosphate + 0.000975235 prot_G01357 → Ribulose 5-phosphate in the chloroplast. D-Ribulose-5-phosphate 3-epimerase (reversible) (EC 5.1.3.1), encoded by ATZin9_5G59600.
- Ribulose 5-phosphate + 0.000975235 prot_G01357 → Xylulose 5-phosphate in the chloroplast. D-Ribulose-5-phosphate 3-epimerase (EC 5.1.3.1), encoded by ATZin9_5G59600.